Propanoate metabolism in Bacteroides intestinalis (metagenomic species pangenome msp_0008)
Subsystem of Gut microbiome atlas model msp_0008, a genome-scale metabolic model of Bacteroides intestinalis (metagenomic species pangenome msp_0008). It holds 12 reactions.
The model file names no subsystems; reactions are grouped by the subsystem or pathway that their identifiers have in BiGG, VMH, KEGG or MetaCyc, so a group may be only a fragment of its pathway.

- CoA + Propionyladenylate → AMP + Propionyl-CoA in the cytosol. Propinol adenylate:CoA ligase (AMP-forming) (EC 6.2.1.1, 6.2.1.17), no gene assigned.
- Phosphate + H+ + Propionyl-CoA ⇌ CoA + Propionyl phosphate in the cytosol. acetyl-CoA:phosphate acetyltransferase (EC 2.3.1.8), no gene assigned.
- ADP + Propionyl phosphate → ATP + H+ + Propionate in the cytosol. ATP:acetate phosphotransferase (EC 2.7.2.1, 2.7.2.15), no gene assigned.
- Propionyl-CoA + Electron-transferring flavoprotein ⇌ Acrylyl-CoA + Reduced electron-transferring flavoprotein in the cytosol. Propanoyl-CoA:(acceptor) 2,3-oxidoreductase (EC 1.3.99.3), no gene assigned.
- CoA + 2-Oxobutyrate + 2 Oxidizedferredoxin ⇌ CO2 + 2 H+ + Propionyl-CoA + 2 Reducedferredoxin in the cytosol. 2-oxobutanoate:ferredoxin 2-oxidoreductase (CoA-propanoylating) (EC 1.2.7.1, 1.2.7.2), no gene assigned.
- NADH + H+ + 2-Oxobutyrate → NAD + 2-Hydroxybutyrate in the cytosol. 2-Hydroxybutyrate:NAD+ oxidoreductase (EC 1.1.1.27), no gene assigned.
- Glycerone-phosphate → Phosphate + H+ + 2-Oxopropanal in the cytosol. Glycerone-phosphate phospho-lyase (EC 4.2.3.3), no gene assigned.
- PPi + Propionyladenylate → ATP + H+ + Propionate in the cytosol. Propanoate:CoA ligase (AMP-forming) (EC 6.2.1.1, 6.2.1.17), no gene assigned.
- Acetate + Acetoacetyl-CoA ⇌ Acetyl-CoA + Acetoacetate in the cytosol. Acetoacetyl-CoA:acetate CoA-transferase (EC 2.8.3.8), no gene assigned.
- NADH + H+ + L-Lactaldehyde → NAD + 1,2-Propanediol in the cytosol. Propane-1,2-diol:NAD+ oxidoreductase (EC 1.1.1.77), no gene assigned.
- NADH + H+ + Propanal → NAD + Optal in the cytosol. Propane-1,3-diol:NAD+ 1-oxidoreductase (EC 1.1.1.202), no gene assigned.
- CoA + 2-Oxobutyrate → Formate + Propionyl-CoA in the cytosol. Acetyl-CoA:formate C-acetyltransferase (EC 2.3.1.54), no gene assigned.